Threonine and Lysine Metabolism in an organism or community that the file does not name
Subsystem of SRR9222212.asm1 (Gibbons-Lab/2021_microbiome_course_data), a genome-scale metabolic model of an organism or community that the file does not name. It holds 16 reactions and 18 genes.
The model file names no subsystems; reactions are grouped by the subsystem or pathway that their identifiers have in BiGG, VMH, KEGG or MetaCyc, so a group may be only a fragment of its pathway.

1. Aminopropanol dehydrogenase reversible, EC 1.1.1.75, 2.3.1.37
   Aminoacetone + H+ + NADH ⇌ 1-Aminopropan-2-ol + NAD+  (cytosol)
   Genes: k141_90_13

2. Aspartate kinase, EC 2.7.2.4
   L-Aspartate + ATP ⇌ 4-Phospho-L-aspartate + ADP  (cytosol)
   Genes: k141_229_12 or k141_253_24

3. Aspartate-semialdehyde dehydrogenase, EC 1.2.1.11
   L-Aspartate 4-semialdehyde + NADP+ + Phosphate ⇌ 4-Phospho-L-aspartate + H+ + NADPH  (cytosol)
   Genes: k141_55_32

4. L-allo-threonine dehydrogenase, EC 1.1.1.381
   L-Allo-threonine + NADP+ ⇌ L-2-Amino-3-oxobutanoate + H+ + NADPH  (cytosol)

5. Homoserine dehydrogenase (NADPH), EC 1.1.1.3
   L-Homoserine + NADP+ ⇌ L-Aspartate 4-semialdehyde + H+ + NADPH  (cytosol)
   Genes: k141_229_12 or k141_229_14

6. Dihydrodipicolinate synthase
   L-Aspartate 4-semialdehyde + Pyruvate → 2,3-Dihydrodipicolinate + 2 H2O + H+  (cytosol)
   Genes: k141_187_21 or k141_55_33

7. Dihydrodipicolinate reductase (NADPH), EC 1.3.1.26
   2,3-Dihydrodipicolinate + H+ + NADPH → NADP+ + 2,3,4,5-Tetrahydrodipicolinate  (cytosol)
   Genes: k141_55_34

8. Tetrahydrodipicolinate succinylase, EC 2.3.1.117
   H2O + Succinyl-CoA + 2,3,4,5-Tetrahydrodipicolinate → CoA + N-Succinyl-2-L-amino-6-oxoheptanedioate  (cytosol)

9. Succinyldiaminopimelate transaminase, EC 2.6.1.17
   2-Oxoglutarate + N-Succinyl-LL-2,6-diaminoheptanedioate ⇌ L-Glutamate + N-Succinyl-2-L-amino-6-oxoheptanedioate  (cytosol)
   Genes: k141_102_53 or k141_258_2 or k141_50_60

10. Homoserine kinase, EC 2.7.1.39
   ATP + L-Homoserine → ADP + H+ + O-Phospho-L-homoserine  (cytosol)
   Genes: k141_229_13

11. Threonine synthase, EC 4.2.3.1
   H2O + O-Phospho-L-homoserine → Phosphate + L-Threonine  (cytosol)
   Genes: k141_55_207

12. Threonine aldolase, EC 4.1.2.48, 4.1.2.5
   L-Threonine → Acetaldehyde + Glycine  (cytosol)
   Genes: k141_168_9

13. Succinyl-diaminopimelate desuccinylase, EC 3.5.1.18
   H2O + N-Succinyl-LL-2,6-diaminoheptanedioate → LL-2,6-Diaminoheptanedioate + Succinate  (cytosol)
   Genes: k141_221_22 or k141_24_11

14. Diaminopimelate epimerase, EC 5.1.1.7
   LL-2,6-Diaminoheptanedioate ⇌ Meso-2,6-Diaminoheptanedioate  (cytosol)
   Genes: k141_102_55

15. Diaminopimelate decarboxylase, EC 4.1.1.20
   Meso-2,6-Diaminoheptanedioate + H+ → CO2 + L-Lysine  (cytosol)
   Genes: k141_55_199

16. L-allo-Threonine Aldolase
   L-Allo-threonine → Acetaldehyde + Glycine  (cytosol)
   Genes: k141_168_9